L-selenocysteine biosynthesis I (bacteria) in Pseudomonas putida KT2440
Subsystem of RA7 (SystemsBioinformatics/pub-data), a genome-scale metabolic model of Pseudomonas putida KT2440. It holds 3 reactions and 3 genes.

1. selenophosphate synthetase;selenide, water dikinase (2.7.9.3-RXN), EC 2.7.9.3
   ATP + selenide + H2O => AMP + phosphate + selenophosphate  (system)
   Genes: PP_0823

2. selenocysteine synthase (2.9.1.1-RXN), EC 2.9.1.1
   L-seryl-SEC-tRNAs + selenophosphate => Charged-SEC-tRNAs + phosphate  (system)
   Genes: PP_0493

3. L-serine:tRNASec ligase (AMP-forming);seryl-tRNAsec synthetase (RXN0-2161), EC 6.1.1.11
   ATP + L-serine + ALA-tRNAs => AMP + L-seryl-SEC-tRNAs + diphosphate  (system)
   Genes: PP_4000